A KEGG organism pathway
Organism: Helicobacter felis (Prokaryotes > Bacteria > Campylobacterota > Helicobacter)
Projected from a reference pathway through KEGG orthologs, so not all of it need apply to this organism.

[Reactions]
- Thiosulfate => Tetrathionate. 2 Thiosulfate + 2 Ferricytochrome c <=> Tetrathionate + 2 Ferrocytochrome c (R00029, EC 1.8.2.2). Catalysed by thiosulfate dehydrogenase: HFELIS_01540.
- Hydrogen sulfide => L-Cysteine. O-Acetyl-L-serine + Hydrogen sulfide <=> L-Cysteine + Acetate (R00897, EC 2.5.1.47). Catalysed by cysteine synthase: HFELIS_01410, HFELIS_07110.

This pathway is Sulfur cycle - Helicobacter felis.
KEGG pathway hfe01320
Class: Pathway map

[Modules complete in this genome]
- Cysteine biosynthesis, serine => cysteine (M00021)
